Glutamate metabolism in Mycobacterium tuberculosis H37Rv
Subsystem of EMBL GEMs Mycobacterium tuberculosis H37Rv, a genome-scale metabolic model of Mycobacterium tuberculosis H37Rv. It holds 4 reactions and 8 genes.
The model file names no subsystems; reactions are grouped by the subsystem or pathway that their identifiers have in BiGG, VMH, KEGG or MetaCyc, so a group may be only a fragment of its pathway.

- ATP + L-Glutamate + Ammonium -> ADP + L-Glutamine + H+ + Phosphate in the cytosol. Glutamine synthetase (EC 6.3.1.2), encoded by glnA3 [NP_216394_1] and glnA1 [NP_216736_1] and glnA2 [NP_216738_1] and glnA4 [NP_217376_1].
- 2-Oxoglutarate + L-Glutamine + H+ + Nicotinamide adenine dinucleotide phosphate - reduced -> 2 L-Glutamate + Nicotinamide adenine dinucleotide phosphate in the cytosol. Glutamate synthase (NADPH) (EC 1.4.1.13), encoded by gltD [NP_218375_1] and gltB [NP_218376_1].
- L-Glutamate + H+ -> 4-Aminobutanoate + CO2 in the cytosol. Glutamate Decarboxylase (EC 4.1.1.15), encoded by gadB [NP_217949_1].
- L-Glutamate + H2O + Nicotinamide adenine dinucleotide -> 2-Oxoglutarate + H+ + Nicotinamide adenine dinucleotide - reduced + Ammonium in the cytosol. Glutamate dehydrogenase  NAD (EC 1.4.1.4), encoded by gdh [NP_216992_1].

Genes: glnA3, glnA1, glnA2, glnA4, gadB, gdh, gltD, gltB